Gut microbiome atlas model msp_1012: Alanine, aspartate and glutamate metabolism
Organism: Intestinimonas massiliensis (metagenomic species pangenome msp_1012)
11 reactions.
The model file names no subsystems; reactions are grouped by the subsystem or pathway that their identifiers have in BiGG, VMH, KEGG or MetaCyc, so a group may be only a fragment of its pathway.

reaction | equation | compartment | EC | gene rule | PMID
rxn00184: L-Glutamate:NADP+ oxidoreductase (deaminating) | NADPH + NH3 + 2-Oxoglutarate + H+ -> H2O + NADP + L-Glutamate | cytosol | 1.4.1.3, 1.4.1.4 | - | -
rxn00187: L-Glutamate:ammonia ligase (ADP-forming) | ATP + NH3 + L-Glutamate -> ADP + Phosphate + L-Glutamine + H+ | cytosol | 6.3.1.2 | - | -
rxn00085: L-Glutamate:NADP+ oxidoreductase (transaminating) | NADPH + 2-Oxoglutarate + L-Glutamine + H+ -> NADP + 2 L-Glutamate | cytosol | 1.4.1.13 | - | -
rxn00260: L-Aspartate:2-oxoglutarate aminotransferase | 2-Oxoglutarate + L-Aspartate <-> L-Glutamate + Oxaloacetate | cytosol | 2.6.1.1 | - | -
rxn00189: L-Glutamine amidohydrolase | H2O + L-Glutamine -> NH3 + L-Glutamate | cytosol | 3.5.1.2, 3.5.1.38, 6.3.5.5 | - | -
rxn00416: L-aspartate:L-glutamine amido-ligase (AMP-forming) | H2O + ATP + L-Aspartate + L-Glutamine -> PPi + AMP + L-Glutamate + L-Asparagine | cytosol | 6.3.5.4 | - | -
rxn00555: L-Glutamine:D-fructose-6-phosphate aminotransferase (hexose | L-Glutamine + D-fructose-6-phosphate -> L-Glutamate + D-Glucosamine phosphate | cytosol | 2.6.1.16 | - | -
rxn00340: L-Aspartate:ammonia ligase (AMP-forming) | ATP + NH3 + L-Aspartate -> PPi + AMP + L-Asparagine | cytosol | 6.3.1.1 | - | -
rxn00348: L-Aspartate racemase | L-Aspartate <-> D-Aspartate | cytosol | 5.1.1.13 | - | -
rxn01434: L-Citrulline:L-aspartate ligase (AMP-forming) | ATP + L-Aspartate + Citrulline <-> PPi + AMP + L-Argininosuccinate | cytosol | 6.3.4.5 | - | -
rxn00802: N-(L-Argininosuccinate) arginie-lyase | L-Argininosuccinate -> L-Arginine + Fumarate | cytosol | 4.3.2.1 | - | -